Lactobacillus gasseri DSM 14869 (Tjmoutinho/Lactobacillus): Vitamin B6 metabolism
Organism: Lactobacillus gasseri DSM 14869
6 reactions and 4 genes.
The model file names no subsystems; reactions are grouped by the subsystem or pathway that their identifiers have in BiGG, VMH, KEGG or MetaCyc, so a group may be only a fragment of its pathway.

1. D-erythrose 4-phosphate:NAD+ oxidoreductase, EC 1.2.1.72
   H2O + NAD + D-Erythrose4-phosphate => NADH + 2 H+ + 4-Phosphoerythronate  (cytosol)
   Genes: 1380360_._3_._peg_._233

2. ATP:pyridoxal 5'-phosphotransferase, EC 2.7.1.35
   ATP + Pyridoxal <=> ADP + Pyridoxal phosphate + H+  (cytosol)
   Genes: 1380360_._3_._peg_._861 or 1380360_._3_._peg_._500

3. O-Phospho-4-hydroxy-L-threonine phospho-lyase (adding water), EC 4.2.3.1
   H2O + 4-(Phosphonooxy)-threonine => Phosphate + 4-Hydroxy-L-threonine  (cytosol)
   Genes: 1380360_._3_._peg_._498

4. ATP:pyridoxine 5'-phosphotransferase, EC 2.7.1.-, 2.7.1.35
   ATP + Pyridoxol <=> ADP + H+ + Pyridoxine phosphate  (cytosol)
   Genes: 1380360_._3_._peg_._861 or 1380360_._3_._peg_._500

5. ATP:pyridoxal 5'-phosphotransferase, EC 2.7.1.35
   ATP + PM <=> ADP + H+ + Pyridoxamine phosphate  (cytosol)
   Genes: 1380360_._3_._peg_._861 or 1380360_._3_._peg_._500

6. Pyridoxal 5-phosphate synthase
   L-Glutamine + Glyceraldehyde3-phosphate + D-Ribulose5-phosphate => 3 H2O + Phosphate + Pyridoxal phosphate + L-Glutamate + H+  (cytosol)

Genes: 1380360_._3_._peg_._233, 1380360_._3_._peg_._861, 1380360_._3_._peg_._500, 1380360_._3_._peg_._498